# Sulfur metabolism - Cutibacterium acnes KPA171202
KEGG pathway pac00920
Organism: Cutibacterium acnes KPA171202 (Prokaryotes > Bacteria > Actinomycetota > Cutibacterium)
Derived from the reference map by orthology, which does not show that the pathway is active here.
Class: Metabolism > Energy metabolism

Sulfur is an essential element for life and the metabolism of organic sulfur compounds plays an important role in the global sulfur cycle. Sulfur occurs in various oxidation states ranging from +6 in sulfate to -2 in sulfide (H2S). Sulfate reduction can occur in both an energy consuming assimilatory pathway and an energy producing dissimilatory pathway. The assimilatory pathway, which is found in a wide range of organisms, produces reduced sulfur compounds for the biosynthesis of S-containing amino acids and does not lead to direct excretion of sulfide. In the dissimilatory pathway, which is restricted to obligatory anaerobic bacterial and archaeal lineages, sulfate (or sulfur) is the terminal electron acceptor of the respiratory chain producing large quantities of inorganic sulfide. Both pathways start from the activation of sulfate by reaction with ATP to form adenylyl sulfate (APS). In the assimilatory pathway APS is converted to 3'-phosphoadenylyl sulfate (PAPS) and then reduced to sulfite, and sulfite is further reduced to sulfide by the assimilatory sulfite reductase. In the dissimilatory pathway APS is directly reduced to sulfite, and sulfite is further reduced to sulfide by the dissimilatory sulfite reductase. The capacity for oxidation of sulfur is quite widespread among bacteria and archaea, comprising phototrophs and chemolithoautotrophs. The SOX (sulfur-oxidation) system is a well-known sulfur oxidation pathway and is found in both photosynthetic and non-photosynthetic sulfur-oxidizing bacteria. Green sulfur bacteria and purple sulfur bacteria carry out anoxygenic photosynthesis with reduced sulfur compounds such as sulfide and elemental sulfur, as well as thiosulfate (in some species with the SOX system), as the electron donor for photoautotrophic growth. In some chemolithoautotrophic sulfur oxidizers (such as Thiobacillus denitrificans), it has been suggested that dissimilatory sulfur reduction enzymes operate in the reverse direction, forming a sulfur oxidation pathway from sulfite to APS and then to sulfate.

Cysteine biosynthesis, serine => cysteine (module M00021, complete in this genome):
1) L-Serine => O-Acetyl-L-serine. L-Serine + Acetyl-CoA <=> O-Acetyl-L-serine + CoA (R00586, EC 2.3.1.30). Catalysed by serine O-acetyltransferase: PPA1765.
2) O-Acetyl-L-serine + Hydrogen sulfide => L-Cysteine. O-Acetyl-L-serine + Hydrogen sulfide <=> L-Cysteine + Acetate (R00897, EC 2.5.1.47). Catalysed by cysteine synthase: PPA0963.

Further reactions:
- Dimethyl sulfoxide => Dimethyl sulfide. Dimethyl sulfide + Menaquinone + H2O <=> Dimethyl sulfoxide + Menaquinol (R09501, EC 1.8.5.3). Catalysed by anaerobic dimethyl sulfoxide reductase subunit A: PPA0517; anaerobic dimethyl sulfoxide reductase subunit B: PPA0516.
- L-Homoserine => O-Succinyl-L-homoserine. Succinyl-CoA + L-Homoserine <=> CoA + O-Succinyl-L-homoserine (R01777, EC 2.3.1.46). Catalysed by homoserine O-acetyltransferase/O-succinyltransferase: PPA1218.

Modules complete in this genome:
- Cysteine biosynthesis, serine => cysteine (M00021)
